AGORA2 Staphylococcus aureus subsp aureus CIG1057: Unassigned
Organism: Staphylococcus aureus subsp aureus CIG1057
5 reactions and 4 genes.

1. Propanoate:CoA ligase (AMP-forming) irreversible (r0318i)
   ATP + proton + Propionate → Propinol adenylate + Diphosphate  (cytosol)
   Genes: SACIG1057_RS17145

2. Propinol Adenylate:Coa Ligase (AMP-Forming) Ec:6.2.1.17 Ec:6.2.1.1 (r0220)
   Propinol adenylate + Coenzyme A ⇌ AMP + proton + Propanoyl-CoA  (cytosol)
   Genes: SACIG1057_RS17145
   MetaNetX MNXR5630

3. ATP:(R)-Glycerate 3-Phosphotransferase Ec:2.7.1.31 (r0339)
   ATP + D-glycerate → 3-Phospho-D-glycerate + ADP + proton  (cytosol)
   Genes: SACIG1057_RS05770 or SACIG1057_RS10685
   MetaNetX MNXR2756

4. Isocitrate:NADP+ Oxidoreductase (Decarboxylating) Ec:1.1.1.42 (r0422)
   Isocitrate + Nicotinamide adenine dinucleotide phosphate ⇌ oxalatosuccinate(3-) + proton + Nicotinamide adenine dinucleotide phosphate - reduced  (cytosol)
   Genes: SACIG1057_RS16950
   KEGG R01899; MetaNetX MNXR105340

5. Oxalosuccinate:NADP+ Oxidoreductase (Decarboxylating) Ec:1.1.1.42 (r0082)
   oxalatosuccinate(3-) + proton → 2-Oxoglutarate + Carbon dioxide  (cytosol)
   Genes: SACIG1057_RS16950
   KEGG R00268; MetaNetX MNXR105305